One subsystem of model (BioSystemsUM/merlinv4_paper), a genome-scale metabolic model of Toxoplasma gondii ME49: 3 reactions and 3 genes.
The model file names no subsystems; reactions are grouped by the subsystem or pathway that their identifiers have in BiGG, VMH, KEGG or MetaCyc, so a group may be only a fragment of its pathway.

reaction | equation | compartment | EC | gene rule | PMID
1D-myo-Inositol3-phosphate+H2OH2O=>Myo-Inositol+Phosphate | H2O H2O_H2O + 1D-myo-Inositol 3-phosphate_C6H11O9P => Phosphate_HO4P + Myo-Inositol_C6H12O6 | 4 | 3.1.3.25 | TGME49_256830 | -
H2OH2O+1DmyoInositol145trisphosphateC6H9O15P3=>1D-myo-Inositol1,4-bisphosphate+Phosphate | H2O H2O_H2O + 1D myo Inositol 1 4 5 trisphosphate C6H9O15P3_C6H9O15P3 => 1D-myo-Inositol 1,4-bisphosphate_C6H10O12P2 + Phosphate_HO4P | 4 | - | TGME49_316230 | -
ATPC10H12N5O13P3+1DmyoInositol145trisphosphateC6H9O15P3=>H++1DmyoInositol1456tetrakisphosphateC6H8O18P4+ADPC10H12N5O10P2 | ATP C10H12N5O13P3_C10H12N5O13P3 + 1D myo Inositol 1 4 5 trisphosphate C6H9O15P3_C6H9O15P3 => ADP C10H12N5O10P2_C10H12N5O10P2 + 1D myo Inositol 1 4 5 6 tetrakisphosphate C6H8O18P4_C6H8O18P4 + H+_H | 4 | - | TGME49_208070 | -

Genes: TGME49_256830, TGME49_316230, TGME49_208070

Subsystem: Inositol phosphate metabolism